De Novo Triacylglycerol Biosynthesis TG(i-20:0/19:0/i-22:0) (PW149265)

Organism: Mus musculus
Category: Metabolic
Propagated by homology from PW041000

Summary:
A triglyceride (TG, triacylglycerol, TAG, or triacylglyceride) is an ester derived from glycerol and three fatty acids. Triglycerides are the main constituents of body fat in humans and other animals, as well as vegetable fat. They are also present in the blood to enable the bidirectional transference of adipose fat and blood glucose from the liver, and are a major component of human skin oils. (Wikipedia) De novo biosynthesis of triglycerides is also known as the phosphatidic acid pathway, and it is mainly associated with the liver and adipose tissue. All membrane-localized enzymes are coloured dark green in the image. First, dihydroxyacetone phosphate (or glycerone phosphate) from glycolysis is used by the cytosolic enzyme glycerol-3-phosphate dehydrogenase [NAD(+)] to synthesize sn-glycerol 3-phosphate. Second, the mitochondrial outer membrane enzyme glycerol-3-phosphate acyltransferase esterifies an acyl-group to the sn-1 position of sn-glycerol 3-phosphate to form 1-acyl-sn-glycerol 3-phosphate (lysophosphatidic acid or LPA). The next three steps are localized to the endoplasmic reticulum membrane. The enzyme 1-acyl-sn-glycerol-3-phosphate acyltransferase converts LPA into phosphatidic acid (1,2-diacyl-sn-glycerol 3-phosphate) by esterifying an acyl-group to the sn-2 position of the glycerol backbone. Next, magnesium-dependent phosphatidate phosphatase catalyzes the conversion of phosphatidic acid into diacylglycerol. Last, the enzyme diacylglycerol O-acyltransferase synthesizes triacylglycerol from diacylglycerol and a fatty acyl-CoA.

Reactions among these elements:
1. Dihydroxyacetone phosphate + NADH => Glycerol 3-phosphate + NAD; catalyst: Glycerol-3-phosphate dehydrogenase [NAD(+)], cytoplasmic (Gpd1)
2. Isoeicosanoyl-CoA + Glycerol 3-phosphate => Coenzyme A + LysoPA(i-20:0/0:0); catalyst: Glycerol-3-phosphate acyltransferase (Gpam)
3. LysoPA(i-20:0/0:0) + Nonadecanoyl-CoA => Coenzyme A + PA(i-20:0/19:0); catalyst: 1-Acyl-sn-glycerol-3-phosphate acyltransferase (Agpat2)
4. PA(i-20:0/19:0) + Water => DG(i-20:0/19:0/0:0) + Phosphate; catalyst: Phosphatidate phosphatase (Lpin1)
5. DG(i-20:0/19:0/0:0) + Isodocosanoyl-CoA => TG(i-20:0/19:0/i-22:0) + Coenzyme A; catalyst: Diacylglycerol O-acyltransferase

Proteins:
Glycerol-3-phosphate dehydrogenase [NAD(+)], cytoplasmic (Gpd1, P13707)

Metabolites:
Coenzyme A; DG(i-20:0/19:0/0:0); Dihydroxyacetone phosphate; Glycerol 3-phosphate; Hydrogen Ion; Isodocosanoyl-CoA; Isoeicosanoyl-CoA; LysoPA(i-20:0/0:0); NAD; NADH; Nonadecanoyl-CoA; PA(i-20:0/19:0); Phosphate; TG(i-20:0/19:0/i-22:0); Water